One subsystem of AGORA2 Staphylococcus hominis subsp hominis ZBW5, a genome-scale metabolic model of Staphylococcus hominis subsp hominis ZBW5, version 2.01: 8 reactions and 16 genes.

- 4-Aminobutanal + Water + Nicotinamide adenine dinucleotide -> 4-Aminobutanoate + 2 proton + Nicotinamide adenine dinucleotide - reduced in the cytosol. Aminobutyraldehyde Dehydrogenase (EC 1.2.1.-, 1.2.1.19, 1.2.1.3), encoded by (WP_017175042.1 or WP_017175257.1 or WP_017175047.1 or A11W_RS0104425 or A11W_RS0103620 or WP_017175119.1) or (WP_017174705.1 or A11W_RS0101060).
- 4-Aminobutanal + Water + Nicotinamide adenine dinucleotide phosphate <-> 4-Aminobutanoate + 2 proton + Nicotinamide adenine dinucleotide phosphate - reduced in the cytosol. 4-Aminobutyraldehyde:nad[c]+ oxidoreductase (EC 1.2.1.3), encoded by A11W_RS0104425 or WP_017175047.1 or A11W_RS0103620 or WP_017175119.1 or WP_017175042.1 or WP_017175257.1.
- L-aspartate + proton -> beta-alanine + Carbon dioxide in the cytosol. Aspartate 1-Decarboxylase (EC 4.1.1.11, 4.1.1.15), encoded by 1185421.3.255.peg.
- beta-alanine + Pyruvate <-> L-alanine + 3-oxopropanoate in the cytosol. B-alanine-pyruvate aminotransferase (EC 2.6.1.18), encoded by WP_002488018.1.
- beta-Alanopine + Water + Nicotinamide adenine dinucleotide <-> beta-alanine + proton + Nicotinamide adenine dinucleotide - reduced + Pyruvate in the cytosol. N-(D-1-carboxyethyl)-beta-alanine:NAD+ oxidoreductase(beta-alanine-forming), encoded by WP_017176319.1 or A11W_RS0111110.
- Water + N-Acetyl-beta-alanine <-> Acetate + beta-alanine in the cytosol. N-Acetyl-beta-alanine amidohydrolase, encoded by WP_017175591.1 or A11W_RS0106555.
- beta-Alanyl-CoA <-> proton + Ammonium + acryloyl-CoA(4-) in the cytosol. beta-Alanyl-CoA cmmonia-lyase, encoded by A11W_RS0108145 or WP_017175844.1.
- beta-Aminopropion aldehyde + Water + Nicotinamide adenine dinucleotide -> beta-alanine + 2 proton + Nicotinamide adenine dinucleotide - reduced in the cytosol. Beta-Aminopropion Aldehyde:NAD+ Oxidoreductase, encoded by WP_017175042.1 or WP_017175257.1 or WP_017175047.1 or A11W_RS0104425 or A11W_RS0103620 or WP_017175119.1.

Subsystem: Beta-alanine metabolism